Model Exported from COBRA Toolbox (emilpaulitz/PCM): glycerophospholipid metabolism
Organism: an organism or community that the file does not name
8 reactions and 2 genes.

1. phospholipase D, EC 3.1.4.4
   H2O, water [cytosol] + [GP0101] PC(16:0/18:2(9Z,12Z)) [outerChloroplastEnvelopeMembrane] -> H+, proton [cytosol] + Choline [cytosol] + [GP1001] PA(16:0/18:2(9Z,12Z)), eukaryotic [outerChloroplastEnvelopeMembrane]

2. phospholipase D, EC 3.1.4.4
   H2O, water [cytosol] + [GP0101] PC(18:2(9Z,12Z)/18:2(9Z,12Z)) [outerChloroplastEnvelopeMembrane] -> H+, proton [cytosol] + Choline [cytosol] + [GP1001] PA(18:2(9Z,12Z)/18:2(9Z,12Z)) [outerChloroplastEnvelopeMembrane]

3. phospholipase D, EC 3.1.4.4
   H2O, water [cytosol] + [GP0101] PC(18:1(9Z)_18:2(9Z,12Z)) [outerChloroplastEnvelopeMembrane] -> H+, proton [cytosol] + Choline [cytosol] + [GP1001] PA(18:1(9Z)_18:2(9Z,12Z)) [outerChloroplastEnvelopeMembrane]

4. acyl-CoA:1-acyl-sn-glycerol-3-phosphate 2-O-acyltransferase
   Phosphatidate + Coenzyme A -> Acyl-CoA + 1-Acyl-sn-glycerol 3-phosphate  (chloroplast)
   Genes: ATTsu_0_4G37820
   Note: Imported from aragem model, gpr from Uniprot

5. acyl-CoA:sn-glycerol-3-phosphate 1-O-acyltransferase
   Acyl-CoA + sn-Glycerol 3-phosphate -> 2 H+, proton + 1-Acyl-sn-glycerol 3-phosphate + Coenzyme A  (chloroplast)
   Genes: ATTsu_0_1G38800

6. sn-Glycerol-3-phosphate:NAD+ 2-oxidoreductase, EC 1.1.1.8
   Nicotinamide adenine dinucleotide - reduced + H+, proton + glycerone phosphate -> sn-Glycerol 3-phosphate + Nicotinamide adenine dinucleotide  (chloroplast)

7. acyl-CoA:sn-glycerol-3-phosphate 1-O-acyltransferase (reversible)
   2 H+, proton + 1-Acyl-sn-glycerol 3-phosphate + Coenzyme A -> Acyl-CoA + sn-Glycerol 3-phosphate  (chloroplast)
   Genes: ATTsu_0_1G38800

8. ATP:ethanolamine O-phosphotransferase
   Adenosine 5-triphosphate + H+, proton + Ethanolamine -> Adenosine 5-diphosphate + Ethanolamine phosphate  (chloroplast)
   Note: Evidence and GPR from Uniprot or BRENDA

Genes: ATTsu_0_1G38800, ATTsu_0_4G37820